One subsystem of bin66.mdl (vicru93/Community-scale-metabolic-modelling-in-AD), a genome-scale metabolic model of an organism or community that the file does not name: 5 reactions and 12 genes.
The model file names no subsystems; reactions are grouped by the subsystem or pathway that their identifiers have in BiGG, VMH, KEGG or MetaCyc, so a group may be only a fragment of its pathway.

1. succinate dehyrdogenase
   FADH2 + Ubiquinone-8 -> FAD + H+ + Ubiquinol-8  (cytosol)
   Genes: bin66.fa_assembly.RAST.CDS.650 and bin66.fa_assembly.RAST.CDS.650_mRNA and bin66.fa_assembly.RAST.CDS.633 and bin66.fa_assembly.RAST.CDS.633_mRNA and bin66.fa_assembly.RAST.CDS.634 and bin66.fa_assembly.RAST.CDS.634_mRNA

2. lactate oxidation, EC 1.1.2.3
   L-Lactate + Ubiquinone-8 -> Pyruvate + Ubiquinol-8  (cytosol)
   Genes: bin66.fa_assembly.RAST.CDS.2309_mRNA and bin66.fa_assembly.RAST.CDS.2309

3. L-Lactate dehydrogenase (menaquinone), EC 1.1.2.3
   L-Lactate + Menaquinone 8 -> Pyruvate + Menaquinol 8  (cytosol)
   Genes: bin66.fa_assembly.RAST.CDS.2309_mRNA and bin66.fa_assembly.RAST.CDS.2309

4. Ferrocytochrome-c:hydrogen-peroxide oxidoreductase, EC 1.11.1.5
   H2O2 + 2 H+ + 2 Cytochrome c2+ <-> 2 H2O + 2 Cytochrome c3+  (cytosol)
   Genes: bin66.fa_assembly.RAST.CDS.2114 and bin66.fa_assembly.RAST.CDS.2114_mRNA

5. Nitrate reductase (Ubiquinol-8) (periplasm), EC 1.7.99.4
   H+ [extracellular space] + Nitrate [cytosol] + Ubiquinol-8 [cytosol] -> H2O [cytosol] + Nitrite [cytosol] + Ubiquinone-8 [cytosol]
   Genes: bin66.fa_assembly.RAST.CDS.3_mRNA and bin66.fa_assembly.RAST.CDS.3

Subsystem: Oxidative Phosphorylation